One subsystem of DBVPG1788 (cdanielmachado/yeast_36_strains), a genome-scale metabolic model of Saccharomyces cerevisiae S288C: 39 reactions and 28 genes.
The model file names no subsystems; reactions are grouped by the subsystem or pathway that their identifiers have in BiGG, VMH, KEGG or MetaCyc, so a group may be only a fragment of its pathway.

1. Adenosylmethionine decarboxylase, EC 4.1.1.50
   S-Adenosyl-L-methionine + H+ → S-Adenosylmethioninamine + CO2  (cytosol)
   Genes: SPE2

2. Spermidine synthase, EC 2.5.1.16
   S-Adenosylmethioninamine + Putrescine → 5-Methylthioadenosine + H+ + Spermidine  (cytosol)
   Genes: SPE3

3. 5  methylthioadenosine phosphorylase, EC 2.4.2.28
   5-Methylthioadenosine + Phosphate → 5-Methylthio-5-deoxy-D-ribose 1-phosphate + Adenine  (cytosol)
   Genes: MEU1

4. 5-methylthioribose-1-phosphate isomerase, EC 5.3.1.23
   5-Methylthio-5-deoxy-D-ribose 1-phosphate ⇌ 5-Methylthio-5-deoxy-D-ribulose 1-phosphate  (cytosol)

5. 5-Methylthio-5-deoxy-D-ribulose 1-phosphate dehydratase, EC 4.2.1.109
   5-Methylthio-5-deoxy-D-ribulose 1-phosphate → 2,3-diketo-5-methylthio-1-phosphopentane + H2O  (cytosol)

6. 2 3 diketo 5 methylthio 1 phosphopentane degradation reaction
   2,3-diketo-5-methylthio-1-phosphopentane + 3 H2O → 2-keto-4-methylthiobutyrate + Formate + 6 H+ + Phosphate  (cytosol)
   Genes: ADI1 and UTR4

7. 2-keto-4-methylthiobutyrate transamination, EC 2.6.1.5, 2.6.1.57
   2-keto-4-methylthiobutyrate + L-Glutamate → 2-Oxoglutarate + L-Methionine  (cytosol)

8. 4-aminobutyrate transaminase, EC 2.6.1.19
   4-Aminobutanoate + 2-Oxoglutarate → L-Glutamate + Succinic semialdehyde  (cytosol)
   Genes: UGA1

9. Glutamate 5-kinase, EC 2.7.2.11
   ATP + L-Glutamate → ADP + L-Glutamate 5-phosphate  (cytosol)
   Genes: PRO1

10. Glutamate-5-semialdehyde dehydrogenase, EC 1.2.1.41
   L-Glutamate 5-phosphate + H+ + Nicotinamide adenine dinucleotide phosphate - reduced → L-Glutamate 5-semialdehyde + Nicotinamide adenine dinucleotide phosphate + Phosphate  (cytosol)
   Genes: PRO2

11. L-glutamate 5-semialdehyde dehydratase (spontaneous)
   L-Glutamate 5-semialdehyde ⇌ 1-Pyrroline-5-carboxylate + H2O + H+  (cytosol)

12. Pyrroline-5-carboxylate reductase, EC 1.5.1.2
   1-Pyrroline-5-carboxylate + 2 H+ + Nicotinamide adenine dinucleotide phosphate - reduced → Nicotinamide adenine dinucleotide phosphate + L-Proline  (cytosol)
   Genes: PRO3

13. Glutamate 5 semialdehyde dehydrogenase, EC 1.2.1.41
   L-Glutamate 5-phosphate + H+ + Nicotinamide adenine dinucleotide - reduced → L-Glutamate 5-semialdehyde + Nicotinamide adenine dinucleotide + Phosphate  (cytosol)
   Genes: PRO2

14. Succinate-semialdehyde dehydrogenase (NADP), EC 1.2.1.16, 1.2.1.79
   H2O + Nicotinamide adenine dinucleotide phosphate + Succinic semialdehyde → 2 H+ + Nicotinamide adenine dinucleotide phosphate - reduced + Succinate  (cytosol)
   Genes: UGA2

15. L erythro 4 Hydroxyglutamate2 oxoglutarate aminotransferase, EC 2.6.1.23
   2-Oxoglutarate + L erythro 4 Hydroxyglutamate → 4 Hydroxy 2 oxoglutarate + L-Glutamate  (cytosol)
   Genes: AAT2

16. Ornithine transaminase, EC 2.6.1.13
   2-Oxoglutarate + Ornithine → L-Glutamate 5-semialdehyde + L-Glutamate  (cytosol)
   Genes: CAR2

17. Deoxyhypusine synthase  cytosolicmitochondrial
   H2O [cytosol] + Ubiquinone 6 [mitochondria] + Spermidine [cytosol] → 1 3 Diaminopropane [cytosol] + 4-Aminobutanal [cytosol] + Ubiquinol 6 [mitochondria]
   Genes: DYS1

18. Spermidine acetyltransferase, EC 2.3.1.57
   Acetyl-CoA + Spermidine → N1-Acetylspermidine + Coenzyme A + H+  (cytosol)

19. Amidase, EC 3.5.1.4
   4 Guanidinobutanamide + H2O → 4 Guanidinobutanoate + Ammonium  (cytosol)
   Genes: HER2 or AMD2

20. N acetylputrescine oxygen oxireductase  deaminating, EC 1.4.3.4
   N Acetylputrescine + H2O + O2 → Hydrogen peroxide + N4 Acetylaminobutanal + Ammonium  (cytosol)

21. N4 AcetylaminobutanalNAD oxidoreductase, EC 1.2.1.3
   H2O + N4 Acetylaminobutanal + Nicotinamide adenine dinucleotide → 4 Acetamidobutanoate + 2 H+ + Nicotinamide adenine dinucleotide - reduced  (cytosol)

22. Carbamoyl-phosphate synthase (glutamine-hydrolysing), EC 6.3.5.5
   2 ATP + L-Glutamine + H2O + Bicarbonate → 2 ADP + Carbamoyl phosphate + L-Glutamate + 2 H+ + Phosphate  (cytosol)
   Genes: (CPA2 and CPA1) or URA2

23. Ornithine carbamoyltransferase, EC 2.1.3.3
   Carbamoyl phosphate + Ornithine → L-Citrulline + H+ + Phosphate  (cytosol)
   Genes: ARG3

24. Argininosuccinate synthase, EC 6.3.4.5
   L-Aspartate + ATP + L-Citrulline ⇌ AMP + N(omega)-(L-Arginino)succinate + H+ + Diphosphate  (cytosol)
   Genes: ARG1

25. Argininosuccinate lyase, EC 4.3.2.1
   N(omega)-(L-Arginino)succinate ⇌ L-Arginine + Fumarate  (cytosol)
   Genes: ARG4

26. L erythro 4 Hydroxyglutamate2 oxoglutarate aminotransferase  peroxisomal, EC 2.6.1.23
   2-Oxoglutarate + L erythro 4 Hydroxyglutamate → 4 Hydroxy 2 oxoglutarate + L-Glutamate  (peroxisome/glyoxysome)
   Genes: AAT2

27. L hydroxyproline reductase  NAD, EC 1.5.1.12, 1.5.1.2
   L 1 Pyrroline 3 hydroxy 5 carboxylate + 2 H+ + Nicotinamide adenine dinucleotide - reduced → Trans 4 Hydroxy L proline + Nicotinamide adenine dinucleotide  (cytosol)
   Genes: PRO3

28. L hydroxyproline reductase  NADP, EC 1.5.1.12, 1.5.1.2
   L 1 Pyrroline 3 hydroxy 5 carboxylate + 2 H+ + Nicotinamide adenine dinucleotide phosphate - reduced → Trans 4 Hydroxy L proline + Nicotinamide adenine dinucleotide phosphate  (cytosol)
   Genes: PRO3

29. L hydroxyproline dehydrogenase  NAD   mitochondrial, EC 1.5.1.12, 1.5.1.2
   Trans 4 Hydroxy L proline + Nicotinamide adenine dinucleotide → L 1 Pyrroline 3 hydroxy 5 carboxylate + 2 H+ + Nicotinamide adenine dinucleotide - reduced  (mitochondria)
   Genes: PUT2

30. L 1 pyrroline 3 hydroxy 5 carboxylate dehydrogenase, EC 1.2.1.88, 1.5.1, 1.5.1.12
   L 1 Pyrroline 3 hydroxy 5 carboxylate + 2 H2O + Nicotinamide adenine dinucleotide → L erythro 4 Hydroxyglutamate + H+ + Nicotinamide adenine dinucleotide - reduced  (mitochondria)
   Genes: PUT2

31. L 4 hydroxyglutamate semialdehyde dehydrogenase  mitochondrial, EC 1.2.1, 1.2.1.88
   L 4 Hydroxyglutamate semialdehyde + H2O + Nicotinamide adenine dinucleotide ⇌ L erythro 4 Hydroxyglutamate + 2 H+ + Nicotinamide adenine dinucleotide - reduced  (mitochondria)
   Genes: PUT2

32. L erythro 4 Hydroxyglutamate2 oxoglutarate aminotransferase  mitochondrial, EC 2.6.1.23
   2-Oxoglutarate + L erythro 4 Hydroxyglutamate → 4 Hydroxy 2 oxoglutarate + L-Glutamate  (mitochondria)
   Genes: AAT1

33. Acteylornithine transaminase  irreversible  mitochondrial, EC 2.6.1.11
   N-Acetyl-L-glutamate 5-semialdehyde + L-Glutamate → N2-Acetyl-L-ornithine + 2-Oxoglutarate  (mitochondria)
   Genes: ARG8

34. Ornithine transacetylase  irreversible  mitochondrial, EC 2.3.1.35
   N2-Acetyl-L-ornithine + L-Glutamate → N-Acetyl-L-glutamate + Ornithine  (mitochondria)
   Genes: ARG7

35. Acetylglutamate kinase  mitochondrial, EC 2.7.2.8
   N-Acetyl-L-glutamate + ATP → N-Acetyl-L-glutamyl 5-phosphate + ADP  (mitochondria)
   Genes: ARG56

36. L 1 Pyrroline 3 hydroxy 5 carboxylate spontaneous conversion to L 4 Hydroxyglutamate semialdehyde  mitochondrial
   L 1 Pyrroline 3 hydroxy 5 carboxylate + H2O + H+ ⇌ L 4 Hydroxyglutamate semialdehyde  (mitochondria)

37. L hydroxyproline dehydrogenase  NADP   mitochondrial, EC 1.5.1.12, 1.5.1.2
   Trans 4 Hydroxy L proline + Nicotinamide adenine dinucleotide phosphate → L 1 Pyrroline 3 hydroxy 5 carboxylate + 2 H+ + Nicotinamide adenine dinucleotide phosphate - reduced  (mitochondria)
   Genes: PUT2

38. Ornithine Decarboxylase, EC 4.1.1.17
   H+ + Ornithine → CO2 + Putrescine  (cytosol)
   Genes: SPE1

39. Proline oxidase  NAD   mitochondrial, EC 1.5.1.2, 1.5.99.8
   Nicotinamide adenine dinucleotide + L-Proline → 1-Pyrroline-5-carboxylate + 2 H+ + Nicotinamide adenine dinucleotide - reduced  (mitochondria)
   Genes: PUT1

Genes: PUT2, UGA1, ARG56, ARG8, SPE2, HER2, AMD2, ARG4, ARG1, CPA2, CPA1, URA2, ADI1, UTR4, DYS1, AAT2, AAT1, PRO2, PRO1, PRO3, MEU1, ARG3, SPE1, CAR2, ARG7, PUT1, SPE3, UGA2

Subsystem: Arginine and proline metabolism